One subsystem of 224308.43 (emmamglass/ProbioticsAndWomensHealth), a genome-scale metabolic model of Bacillus subtilis subsp. subtilis str. 168: 23 reactions and 24 genes.
The model file names no subsystems; reactions are grouped by the subsystem or pathway that their identifiers have in BiGG, VMH, KEGG or MetaCyc, so a group may be only a fragment of its pathway.
The model names genes by KEGG entries, such as bsu:BSU07080. These are probably homologs, not this organism's own genes.

1. Lactose galactohydrolase, EC 3.2.1.108
   beta-Lactose + H2O <-> beta D-Galactose + ALPHA-D-GLUCOSE  (cytosol)
   Genes: bsu:BSU07080 or lacs:H4075_15315

2. Sucrose Alpha-Glucohydrolase, EC 3.2.1.10, 3.2.1.20, 3.2.1.26
   Sucrose + H2O <-> D-Fructose + ALPHA-D-GLUCOSE  (cytosol)
   Genes: bsu:BSU34560 or laci:CW733_16145 or bsu:BSU02840 or bsu:BSU38040 or bsu:BSU31290 or dco:SAMEA4475696_1400

3. Stachyose Fructohydrolase, EC 3.2.1.26
   H2O + Stachyose <-> D-Fructose + Manninotriose  (cytosol)
   Genes: bsu:BSU38040

4. Raffinose Fructohydrolase, EC 3.2.1.26
   H2O + Melitose <-> D-Fructose + Melibiose  (cytosol)
   Genes: bsu:BSU38040

5. Melibiose Galactohydrolase, EC 3.2.1.22
   Melibiose + H2O <-> alpha-D-Galactose + ALPHA-D-GLUCOSE  (cytosol)
   Genes: bsu:BSU30300 or hvo:HVO_B0343

6. R06070, EC 3.2.1.-, 3.2.1.22
   Melitose + H2O <-> Sucrose + alpha-D-Galactose  (cytosol)
   Genes: bsu:BSU30300 or hvo:HVO_B0343

7. R03634, EC 3.2.1.22
   Stachyose + H2O <-> Melitose + alpha-D-Galactose  (cytosol)
   Genes: bsu:BSU30300 or hvo:HVO_B0343

8. Manninotriose Galactohydrolase, EC 3.2.1.22
   Manninotriose + H2O <-> Galactose + Melibiose  (cytosol)
   Genes: bsu:BSU30300 or hvo:HVO_B0343

9. Galactosylglycerol Galactohydrolase, EC 3.2.1.22
   Galactosylglycerol + H2O <-> Glycerol + Galactose  (cytosol)
   Genes: bsu:BSU30300 or hvo:HVO_B0343

10. Melibiitol Galactohydrolase, EC 3.2.1.22
   Melibiitol + H2O <-> Galactose + Sorbitol  (cytosol)
   Genes: bsu:BSU30300 or hvo:HVO_B0343

11. Epimelibiose Galactohydrolase, EC 3.2.1.22
   Epimelibiose + H2O <-> D-Mannose + Galactose  (cytosol)
   Genes: bsu:BSU30300 or hvo:HVO_B0343

12. 3-O-Alpha-D-Galactosyl-1D-Myo-Inositol Galactohydrolase, EC 3.2.1.22
   Galactinol + H2O <-> Galactose + L-Inositol  (cytosol)
   Genes: bsu:BSU30300 or hvo:HVO_B0343

13. ATP:D-galactose 1-phosphotransferase, EC 2.7.1.6
   ATP + Galactose <-> D-Galactose 1-phosphate + ADP + H+  (cytosol)
   Genes: bsu:BSU38200

14. UDPglucose:alpha-D-galactose-1-phosphate uridylyltransferase, EC 2.7.7.12
   UDP-glucose + D-Galactose 1-phosphate <-> UDP-galactose + Glucose-1-phosphate  (cytosol)
   Genes: bsu:BSU38190

15. 4-epimerase, EC 5.1.3.2
   UDP-glucose <-> UDP-galactose  (cytosol)
   Genes: bsu:BSU38860 or fer:FNB15_09460

16. UDP-D-galactopyranose furanomutase, EC 5.4.99.9
   UDP-galactose <-> UDP-D-galacto-1,4-furanose  (cytosol)
   Genes: smd:Smed_5685

17. Protein-N(Pai)-Phosphohistidine:D-Galactosamine N(Pai)-Phosphotransferase, EC 2.7.1.69
   D-Chondrosamine + Protein N-pros-phosphohistidine <-> D-Galactosamine 6-phosphate + Protein histidine  (cytosol)
   Genes: ppe:PEPE_0171

18. Protein-N(pai)-phosphohistidine:sugar N(pai)-phosphotransferase, EC 2.7.1.69
   beta-Lactose + Protein N-pros-phosphohistidine <-> Lactose-6-phosphate + Protein histidine  (cytosol)
   Genes: caer:CSV91_06195 or schr:DWB92_03165 or str:Sterm_3457 or scap:AYP1020_1385 or scv:A4G25_04595 or erm:EYR00_14535

19. CTP:D-Tagatose 6-phosphate 1-phosphotransferase, EC 2.7.1.11
   D-Tagatose 6-phosphate + CTP <-> D-Tagatose 1,6-biphosphate + H+ + CDP  (cytosol)
   Genes: bsu:BSU29190

20. ITP:D-Tagatose 6-phosphate 1-phosphotransferase, EC 2.7.1.11
   ITP + D-Tagatose 6-phosphate <-> H+ + IDP + D-Tagatose 1,6-biphosphate  (cytosol)
   Genes: bsu:BSU29190

21. UTP:D-Tagatose 6-phosphate 1-phosphotransferase, EC 2.7.1.11
   UTP + D-Tagatose 6-phosphate <-> UDP + H+ + D-Tagatose 1,6-biphosphate  (cytosol)
   Genes: bsu:BSU29190

22. ATP:D-tagatose-6-phosphate 1-phosphotransferase, EC 2.7.1.11, 2.7.1.144, 2.7.1.56
   ATP + D-Tagatose 6-phosphate <-> ADP + H+ + D-Tagatose 1,6-biphosphate  (cytosol)
   Genes: bsu:BSU29190

23. D-Galactonate hydro-lyase, EC 4.2.1.6
   D-Galactonate -> 2-Dehydro-3-deoxy-D-galactonate + H2O  (cytosol)
   Genes: rle:RL3850

Subsystem: Galactose metabolism